AGORA2 Bacteroides vulgatus ERR2221259: Purine catabolism
Organism: Bacteroides vulgatus ERR2221259
9 reactions and 9 genes.

1. 5aizc decarboxylase, EC 4.1.1.21
   5-amino-1-(5-phospho-D-ribosyl)imidazole-4-carboxylate + H+ => 5-amino-1-(5-phospho-D-ribosyl)imidazole + CO2  (cytosol)
   Genes: (ERR2221259.contigs.RAST.CDS.420 and unknown gene) or ERR2221259.contigs.RAST.CDS.420

2. 5-Nucleotidase (IMP), EC 3.1.3.5, 3.1.3.99
   H2O + IMP => Inosine + phosphate  (cytosol)
   Genes: ERR2221259.contigs.RAST.CDS.714 or ERR2221259.contigs.RAST.CDS.713 or ERR2221259.contigs.RAST.CDS.1747

3. Purine-Nucleoside Phosphorylase (Inosine), EC 2.4.2.1, 2.4.2.15
   Inosine + phosphate <=> Hypoxanthine + alpha-D-Ribose 1-phosphate  (cytosol)
   Genes: ERR2221259.contigs.RAST.CDS.2605 or ERR2221259.contigs.RAST.CDS.3563

4. Purine-Nucleoside Phosphorylase (Deoxyinosine), EC 2.4.2.1, 2.4.2.4
   Deoxyinosine + phosphate <=> 2-Deoxy-D-ribose 1-phosphate + Hypoxanthine  (cytosol)
   Genes: ERR2221259.contigs.RAST.CDS.2605 or ERR2221259.contigs.RAST.CDS.3563

5. Purine-Nucleoside Phosphorylase (Deoxyadenosine), EC 2.4.2.1
   2-deoxyadenosine + phosphate <=> 2-Deoxy-D-ribose 1-phosphate + Adenine  (cytosol)
   Genes: ERR2221259.contigs.RAST.CDS.3563 or ERR2221259.contigs.RAST.CDS.2605

6. Purine-Nucleoside Phosphorylase (Deoxyguanosine), EC 2.4.2.1, 2.4.2.4
   Deoxyguanosine + phosphate <=> 2-Deoxy-D-ribose 1-phosphate + Guanine  (cytosol)
   Genes: ERR2221259.contigs.RAST.CDS.3563 or ERR2221259.contigs.RAST.CDS.2605

7. Guanine Deaminase, EC 3.5.4.3
   Guanine + H2O + H+ => Ammonium + Xanthine  (cytosol)
   Genes: ERR2221259.contigs.RAST.CDS.235

8. xanthine phosphoribosyltransferase, EC 2.4.2.22, 2.4.2.8
   5-Phospho-alpha-D-ribose 1-diphosphate + Xanthine => Diphosphate + Xanthosine 5-phosphate  (cytosol)
   Genes: ERR2221259.contigs.RAST.CDS.2762 or ERR2221259.contigs.RAST.CDS.2472

9. Purine-Nucleoside Phosphorylase (Guanosine), EC 2.4.2.1, 2.4.2.15
   Guanosine + phosphate <=> Guanine + alpha-D-Ribose 1-phosphate  (cytosol)
   Genes: ERR2221259.contigs.RAST.CDS.3563 or ERR2221259.contigs.RAST.CDS.2605